One subsystem of GCA_029023785.1 (dienerlab/2026_strain_course), a genome-scale metabolic model of an organism or community that the file does not name: 7 reactions and 6 genes.

- H2O + L-Arginine => NH3 + Citrulline in the cytosol. L-Arginine iminohydrolase (EC 3.5.3.6), encoded by CP118955_1_928. KEGG R00552; MetaNetX MNXR95941.
- L-Glutamine <=> D-Glutamine in the cytosol. glutamine racemase (EC 5.1.1.10, 5.1.1.1), encoded by CP118955_1_182 or CP118955_1_1897 or CP118955_1_406. KEGG R00579; MetaNetX MNXR106589.
- L-Serine <=> D-Serine in the cytosol. serine racemase (EC 5.1.1.10, 5.1.1.1), encoded by CP118955_1_182 or CP118955_1_1897 or CP118955_1_406. KEGG R00589; MetaNetX MNXR104348.
- Ornithine <=> D-Ornithine in the cytosol. ornithine racemase (EC 5.1.1.10, 5.1.1.1), encoded by CP118955_1_182 or CP118955_1_1897 or CP118955_1_406. KEGG R00672; MetaNetX MNXR106636.
- L-Cysteine <=> D-Cysteine in the cytosol. 2-Amino-3-mercaptopropionic acid racemase (EC 5.1.1.10, 5.1.1.1), encoded by CP118955_1_182 or CP118955_1_1897 or CP118955_1_406. KEGG R00903; MetaNetX MNXR106740.
- Carbamoylphosphate + Ornithine => Phosphate + H+ + Citrulline in the cytosol. Carbamoyl-phosphate:L-ornithine carbamoyltransferase (EC 2.1.3.3), encoded by CP118955_1_1894 or CP118955_1_929. KEGG R01398; MetaNetX MNXR102137.
- L-Amino acid <=> D-Amino acid in the cytosol. amino-acid racemase (EC 5.1.1.10, 5.1.1.1), encoded by CP118955_1_182 or CP118955_1_1897 or CP118955_1_406. KEGG R01265; MetaNetX MNXR106895.

Genes: CP118955_1_928, CP118955_1_182, CP118955_1_1897, CP118955_1_406, CP118955_1_1894, CP118955_1_929

Subsystem: L-ornithine degradation II (Stickland reaction)